AGORA2 Streptococcus agalactiae CCUG 44077: Pentose and glucuronate interconversions
Organism: Streptococcus agalactiae CCUG 44077
19 reactions and 25 genes.

- D-Arabinonate <-> 2-Dehydro-3-deoxy-D-xylonate + Water in the cytosol. D-Arabinonate hydro-lyase, encoded by WP_001270881.1.
- L-arabinitol + Nicotinamide adenine dinucleotide phosphate <-> L-arabinose + proton + Nicotinamide adenine dinucleotide phosphate - reduced in the cytosol. L-arabinitol:NADP oxidoreductase (EC 1.1.1.21), encoded by SAG0070_RS113065.
- L-arabinose <-> L-Ribulose in the cytosol. L-arabinose isomerase (EC 5.3.1.4), encoded by WP_001294263.1 or SAG0070_RS120485 or SAG0070_RS120315.
- 2-Deoxy-D-gluconate + Nicotinamide adenine dinucleotide <-> 3-Dehydro-2-deoxy-D-gluconate + proton + Nicotinamide adenine dinucleotide - reduced in the cytosol. 2-deoxy-D-gluconate 3-dehydrogenase, encoded by SAG0070_RS115570.
- D-gluconate + Nicotinamide adenine dinucleotide <-> 5-Dehydro-D-gluconate + proton + Nicotinamide adenine dinucleotide - reduced in the cytosol. D-Gluconate:NAD+ 5-oxidoreductase, encoded by dhuD [WP_000139173.1].
- gamma-D-Galactonolactone + Water <-> D-Galactonate + proton in the cytosol. D-Galactono-1,4-lactone hydroxyacylhydrolase, encoded by WP_000240202.1.
- ATP + D-Galacturonate <-> ADP + D-Galacturonate 1-phosphate in the cytosol. ATP:D-galacturonate 1-phosphotransferase, encoded by udk [WP_001227823.1].
- D-glucuronate <-> D-Fructuronate in the cytosol. glucuronate isomerase (D-glucuronate) (EC 5.3.1.12), encoded by WP_000143790.1 or SAG0070_RS111585.
- D-Mannonate + Nicotinamide adenine dinucleotide <-> D-Fructuronate + proton + Nicotinamide adenine dinucleotide - reduced in the cytosol. Mannonate oxidoreductase (EC 1.1.1.57), encoded by SAG0070_RS111595.
- D-Galacturonate <-> D-Tagaturonate in the cytosol. glucuronate isomerase (D-galacturonate) (EC 5.3.1.12), encoded by SAG0070_RS111585 or WP_000143790.1.
- D-Mannonate -> 2-Dehydro-3-deoxy-D-gluconate + Water in the cytosol. D-mannonate hydrolyase (EC 4.2.1.8), encoded by SAG0070_RS111590 or WP_000426044.1.
- 2-Dehydro-3-deoxy-D-gluconate + ATP -> 2-Dehydro-3-deoxy-D-gluconate 6-phosphate + ADP + proton in the cytosol. 2-dehydro-3-deoxygluconokinase (EC 2.7.1.178, 2.7.1.45), encoded by (SAG0070_RS115580 or SAG0070_RS111565) or SAG0070_RS112250.
- 2-Dehydro-3-deoxy-D-gluconate + Nicotinamide adenine dinucleotide <-> 2,5-Diketo-3-deoxy-D-gluconate + proton + Nicotinamide adenine dinucleotide - reduced in the cytosol. 2-deoxy-D-gluconate 3-dehydrogenase, encoded by SAG0070_RS115570.
- L-Ribulose 5-phosphate <-> L-Xylulose 5-phosphate in the cytosol. L-ribulose-5-phosphate 3-epimerase (EC 5.1.3.22, 5.-.-.-), encoded by QOR44_RS02455 [WP_000119699.1] or SAG0070_RS114055.
- L-Ribulose 5-phosphate <-> D-xylulose 5-phosphate(2-) in the cytosol. L-ribulose-phosphate 4-epimerase (EC 5.1.3.4), encoded by SAG0070_RS116050 or WP_001129979.1.
- L-Xylulose 1-phosphate -> Dihydroxyacetone phosphate + glycolaldehyde in the cytosol. Rhamnulose-1-phosphate aldolase (xylulose-1-phosphate) (EC 4.1.2.19), encoded by SAG0070_RS116105.
- Undecaprenyl phosphate + UDP-D-galactose(2-) <-> alpha-D-Galactosyl-diphosphoundecaprenol + UMP in the cytosol. UDP galactose:undecaprenyl-phosphate galactose phosphotransferase, encoded by SAG0070_RS115145.
- UDPglucose <-> Water + UDP-4-dehydro-6-deoxy-D-glucose in the cytosol. UDP-glucose 4,6-hydro-lyase (UDP-4-dehydro-6-deoxy-D-glucose-forming), encoded by SAG0070_RS111590 or WP_000426044.1.
- aldehydo-D-xylose <-> D-xylulose in the cytosol. xylose isomerase (EC 5.3.1.5), encoded by SAG0070_RS118875 or QOR44_RS02235 [WP_000148892.1].